One subsystem of 1095772.3 (emmamglass/ProbioticsAndWomensHealth), a genome-scale metabolic model of Timonella senegalensis JC301: 3 reactions and 3 genes.
The model file names no subsystems; reactions are grouped by the subsystem or pathway that their identifiers have in BiGG, VMH, KEGG or MetaCyc, so a group may be only a fragment of its pathway.
Identifiers like lyj:FKV23_08795 are KEGG genes, often of other species, which seem to stand in for this genome's matching genes.

1. CTP:3-deoxy-D-manno-octulosonate cytidylyltransferase, EC 2.7.7.38
   KDO + CTP → CMP-KDO + PPi + H+  (cytosol)
   Genes: lyj:FKV23_08795

2. LAUROYLACYLTRAN-RXN, EC 2.3.1.-, 2.3.1.241
   kdo2-lipid iva + Dodecanoyl-ACP ⇌ Lauroyl-KDO2-lipid IV(A) + ACP  (cytosol)
   Genes: epo:Epro_0081

3. Lipid-A 4'-Kinase, EC 2.7.1.130
   Lipid A disaccharide + ATP ⇌ Lipid IV(A) + ADP + H+  (cytosol)
   Genes: neu:NE2164

Subsystem: Lipopolysaccharide biosynthesis